Cardiolipin Biosynthesis CL(16:1(9Z)/18:2(9Z,12Z)/18:0/18:2(9Z,12Z)) (SMP0284587)

Organism: Mus musculus
Category: Metabolite Pathway / Metabolic

Reactions among these elements
1. Dihydroxyacetone phosphate + NADH => Glycerol 3-phosphate + NAD; catalysed by Glycerol-3-phosphate dehydrogenase [NAD(+)], cytoplasmic (Gpd1)
2. LysoPA(16:1(9Z)/0:0) + Linoleoyl-CoA => PA(16:1(9Z)/18:2(9Z,12Z)) + Coenzyme A; catalysed by 1-Acyl-sn-glycerol-3-phosphate acyltransferase epsilon (Agpat5)
3. Cytidine triphosphate + PA(16:1(9Z)/18:2(9Z,12Z)) => Pyrophosphate + CDP-DG(16:1(9Z)/18:2(9Z,12Z)); catalysed by Phosphatidate cytidylyltransferase 2 (Cds2)
4. CDP-DG(16:1(9Z)/18:2(9Z,12Z)) + Glycerol 3-phosphate => PGP(16:1(9Z)/18:2(9Z,12Z)) + Cytidine monophosphate; catalysed by CDP-diacylglycerol--glycerol-3-phosphate 3-phosphatidyltransferase, mitochondrial (Pgs1)

Proteins
Glycerol-3-phosphate dehydrogenase [NAD(+)], cytoplasmic (Gpd1, P13707); Glycerol-3-phosphate dehydrogenase [NAD(+)], cytoplasmic (Gpd1, Q5DTS5); 1-Acyl-sn-glycerol-3-phosphate acyltransferase epsilon (Agpat5, Q9D1E8); 1-acyl-sn-glycerol-3-phosphate acyltransferase epsilon (Agpat5, Q8CGN6); Phosphatidate cytidylyltransferase 2 (Cds2, Q99L43); Phosphatidate cytidylyltransferase 2 (Cds2, Q6NSU1); CDP-diacylglycerol--glycerol-3-phosphate 3-phosphatidyltransferase, mitochondrial (Pgs1, Q8BHF7); CDP-diacylglycerol--glycerol-3-phosphate 3-phosphatidyltransferase, mitochondrial (Pgs1, Q8R4R7); Phosphatidylglycerophosphatase and protein-tyrosine phosphatase 1 (Ptpmt1, Q66GT5); Phosphatidylglycerophosphatase and protein-tyrosine phosphatase 1 (Ptpmt1, Q9D622); Glycerol-3-phosphate acyltransferase; Cardiolipin synthase

Genes in the diagram
Gpam, Crls1

Metabolites
CDP-DG(16:1(9Z)/18:2(9Z,12Z)); CDP-DG(18:0/18:2(9Z,12Z)); Coenzyme A; Cytidine monophosphate; Cytidine triphosphate; Dihydroxyacetone phosphate; Glycerol 3-phosphate; Hydrogen Ion; Linoleoyl-CoA; LysoPA(16:1(9Z)/0:0); NAD; NADH; PA(16:1(9Z)/18:2(9Z,12Z)); PG(16:0/16:0); PGP(16:1(9Z)/18:2(9Z,12Z)); Phosphate; Pyrophosphate; Water

Description
Cardiolipin (CL) is an important component of the inner mitochondrial membrane where it constitutes about 20% of the total lipid composition. It is essential for the optimal function of numerous enzymes that are involved in mitochondrial energy metabolism (Wikipedia). Cardiolipin biosynthesis occurs mainly in the mitochondria, but there also exists an alternative synthesis route for CDP-diacylglycerol that takes place in the endoplasmic reticulum. This second route may supplement this pathway. All membrane-localized enzymes are coloured dark green in the image. First, dihydroxyacetone phosphate (or glycerone phosphate) from glycolysis is used by the cytosolic enzyme glycerol-3-phosphate dehydrogenase [NAD(+)] to synthesize sn-glycerol 3-phosphate. Second, the mitochondrial outer membrane enzyme glycerol-3-phosphate acyltransferase esterifies an acyl-group to the sn-1 position of sn-glycerol 3-phosphate to form 1-acyl-sn-glycerol 3-phosphate (lysophosphatidic acid or LPA). Third, the enzyme 1-acyl-sn-glycerol-3-phosphate acyltransferase converts LPA into phosphatidic acid (PA or 1,2-diacyl-sn-glycerol 3-phosphate) by esterifying an acyl-group to the sn-2 position of the glycerol backbone. PA is then transferred to the inner mitochondrial membrane to continue cardiolipin synthesis. Fourth, magnesium-dependent phosphatidate cytidylyltransferase catalyzes the conversion of PA into CDP-diacylglycerol. Fifth, CDP-diacylglycerol--glycerol-3-phosphate 3-phosphatidyltransferase synthesizes phosphatidylglycerophosphate (PGP). Sixth, phosphatidylglycerophosphatase and protein-tyrosine phosphatase dephosphorylates PGP to form phosphatidylglycerol (PG). Last, cardiolipin synthase catalyzes the synthesis of cardiolipin by transferring a phosphatidyl group from a second CDP-diacylglycerol to PG. It requires a divalent metal cation cofactor.

References
PMID 3027100, PMID 3755721, PMID 3015943, PMID 1721057, PMID 16682971, PMID 16141072